One subsystem of 1174 (emmaatlls/git_repository_emma), a genome-scale metabolic model of an organism or community that the file does not name: 3 reactions and 3 genes.
The model file names no subsystems; reactions are grouped by the subsystem or pathway that their identifiers have in BiGG, VMH, KEGG or MetaCyc, so a group may be only a fragment of its pathway.

1. DCTP deaminase, EC 3.5.4.13
   CTP + H2O + H+ => Ammonium + UTP  (cytosol)
   Genes: CMLODL_01247
   Rhea 30335, 30336; KEGG R00568; MetaNetX MNXR97202

2. Dihydropyrimidinase, EC 3.5.2.2
   5,6-dihydrouracil + H2O => N-Carbamoyl-beta-alanine + H+  (cytosol)
   Genes: CMLODL_00831
   Rhea 16121, 16122; KEGG R02269; MetaNetX MNXR97432

3. Beta-ureidopropionase, EC 3.5.1.6
   N-Carbamoyl-beta-alanine + H2O + 2 H+ => Beta-Alanine + CO2 + Ammonium  (cytosol)
   Genes: CMLODL_05200
   Rhea 11184, 11185; KEGG R00905; MetaNetX MNXR96347

Genes: CMLODL_05200, CMLODL_01247, CMLODL_00831

Subsystem: Pyrimidine metabolism